Metabolic pathways - Ralstonia solanacearum CFBP2957 (part 8 of 8)
KEGG pathway rsc01100
Organism: Ralstonia solanacearum CFBP2957 (Prokaryotes > Bacteria > Betaproteobacteria > Ralstonia)
The steps and any description are KEGG's general ones. This genome's genes are matched to them by orthology.

Other genes on the map
  SoxD (RCFBP_10220): sulfite oxidation cytochrome c-551 [K08738]

Modules complete in this genome
  Valine/isoleucine biosynthesis, pyruvate => valine / 2-oxobutanoate => isoleucine (M00019)
  Serine biosynthesis, glycerate-3P => serine (M00020)
  Shikimate pathway, phosphoenolpyruvate + erythrose-4P => chorismate (M00022)
  Tryptophan biosynthesis, chorismate => tryptophan (M00023)
  Phenylalanine biosynthesis, chorismate => phenylpyruvate => phenylalanine (M00024)
  Tyrosine biosynthesis, chorismate => HPP => tyrosine (M00025)
  Tetrahydrofolate biosynthesis, GTP => THF (M00126)
  Histidine biosynthesis, PRPP => histidine (M00026)
  Ornithine biosynthesis, glutamate => ornithine (M00028)
  De novo purine biosynthesis, PRPP + glutamine => IMP (M00048)
  Adenine ribonucleotide biosynthesis, IMP => ADP,ATP (M00049)
  Guanine ribonucleotide biosynthesis, IMP => GDP,GTP (M00050)
  Pyrimidine ribonucleotide biosynthesis, UMP => UDP/UTP,CDP/CTP (M00052)
  Cytochrome c oxidase, cbb3-type (M00156)
  Deoxyribonucleotide biosynthesis, ADP/GDP/CDP/UDP => dATP/dGTP/dCTP/dUTP (M00053)
  Leucine degradation, leucine => acetoacetate + acetyl-CoA (M00036)
  beta-Oxidation, acyl-CoA synthesis (M00086)
  CMP-KDO biosynthesis, ribulose-5P => CMP-KDO (M00063)
  Histidine degradation, histidine => N-formiminoglutamate => glutamate (M00045)
  NADH:quinone oxidoreductase, prokaryotes (M00144)
  Succinate dehydrogenase, prokaryotes (M00149)
  Citrate cycle, first carbon oxidation, oxaloacetate => 2-oxoglutarate (M00010)
  Glyoxylate cycle (M00012)
  Glycolysis, core module involving three-carbon compounds (M00002)
  Gluconeogenesis, oxaloacetate => fructose-6P (M00003)
  PRPP biosynthesis, ribose-5P => PRPP (M00005)
  NAD biosynthesis, aspartate => quinolinate => NAD (M00115)
  Glutathione biosynthesis, glutamate => glutathione (M00118)
  Pantothenate biosynthesis, valine/L-aspartate => pantothenate (M00119)
  Pentose phosphate pathway, non-oxidative phase, fructose-6P => ribose-5P (M00007)
  Proline biosynthesis, glutamate => proline (M00015)
  Lysine biosynthesis, succinyl-DAP pathway, aspartate => lysine (M00016)
  Threonine biosynthesis, aspartate => homoserine => threonine (M00018)
  Coenzyme A biosynthesis, pantothenate => CoA (M00120)
  Heme biosynthesis, plants and bacteria, glutamate => heme (M00121)
  Cobalamin biosynthesis, cobyrinate a,c-diamide => cobalamin (M00122)
  Biotin biosynthesis, pimeloyl-ACP/CoA => biotin (M00123)
  Purine degradation, xanthine => urea (M00546)
  Cytochrome bc1 complex respiratory unit (M00151)
  Cytochrome c oxidase, prokaryotes (M00155)
  Glycine cleavage system (M00621)
  Cytochrome o ubiquinol oxidase (M00417)
  Benzoate degradation, benzoate => catechol / methylbenzoate => methylcatechol (M00551)
  Sulfur oxidation, SOX system, thiosulfate => sulfate (M00595)
  Catechol ortho-cleavage, catechol => 3-oxoadipate (M00568)
  Isoleucine biosynthesis, threonine => 2-oxobutanoate => isoleucine (M00570)
  F-type ATPase, prokaryotes and chloroplasts (M00157)
  Leucine biosynthesis, 2-oxoisovalerate => 2-oxoisocaproate (M00432)
  Fatty acid biosynthesis, initiation (M00082)
  Fatty acid biosynthesis, elongation (M00083)
  CAM (Crassulacean acid metabolism), dark (M00168)
  Pyruvate oxidation, pyruvate => acetyl-CoA (M00307)
  beta-Oxidation (M00087)
  Phosphatidylethanolamine (PE) biosynthesis, PA => PS => PE (M00093)
  Arginine biosynthesis, ornithine => arginine (M00844)
  dTDP-L-Rha biosynthesis, Glc-1P => dTDP-L-Rha (M00793)
  Lipoic acid biosynthesis, plants and bacteria, octanoyl-ACP => dihydrolipoyl-E2/H (M00881)
  Molybdenum cofactor biosynthesis, GTP => molybdenum cofactor (M00880)
  Pyrimidine deoxyribonucleotide biosynthesis, UDP => dTTP (M00938)
  Proline degradation, proline => glutamate (M00970)
  Guanine ribonucleotide degradation, GMP => Urate (M00959)
  UDP-GlcNAc biosynthesis, prokaryotes, Fru-6P => UDP-GlcNAc (M00909)
  Adenine ribonucleotide degradation, AMP => Urate (M00958)
  UDP-MurNAc biosynthesis, Fru-6P => UDP-MurNAc (M00995)
  PreQ1 biosynthesis, GTP => 7-Aminomethyl-7-deazaguanine (M00988)
  UDP-MurNAc biosynthesis, anhMurNAc => UDP-MurNAc (M00996)
  Sulfide oxidation, sulfide => sulfur (M00985)
  Methylcitrate cycle (M00982)

Related pathways
  Glycolysis / Gluconeogenesis; Citrate cycle (TCA cycle); Pentose phosphate pathway; Pentose and glucuronate interconversions; Fructose and mannose metabolism; Galactose metabolism; Ascorbate and aldarate metabolism; Fatty acid biosynthesis; Fatty acid degradation; Mycolic acid biosynthesis; Ubiquinone and other terpenoid-quinone biosynthesis; Oxidative phosphorylation; Arginine biosynthesis; Purine metabolism; Pyrimidine metabolism; Alanine, aspartate and glutamate metabolism; Glycine, serine and threonine metabolism; Monobactam biosynthesis; Cysteine and methionine metabolism; Valine, leucine and isoleucine degradation; Valine, leucine and isoleucine biosynthesis; Lysine biosynthesis; Lysine degradation; Arginine and proline metabolism; Carbapenem biosynthesis; Histidine metabolism; Tyrosine metabolism; Phenylalanine metabolism; Chlorocyclohexane and chlorobenzene degradation; Benzoate degradation; Fluorobenzoate degradation; Tryptophan metabolism; Phenylalanine, tyrosine and tryptophan biosynthesis; Novobiocin biosynthesis; Phenazine biosynthesis; beta-Alanine metabolism; Selenocompound metabolism; Cyanoamino acid metabolism; D-Amino acid metabolism; Glutathione metabolism; Starch and sucrose metabolism; Amino sugar and nucleotide sugar metabolism; Streptomycin biosynthesis; Polyketide sugar unit biosynthesis; Acarbose and validamycin biosynthesis; Lipopolysaccharide biosynthesis; O-Antigen nucleotide sugar biosynthesis; Exopolysaccharide biosynthesis; Peptidoglycan biosynthesis; Teichoic acid biosynthesis; Glycerolipid metabolism; Inositol phosphate metabolism; Glycerophospholipid metabolism; alpha-Linolenic acid metabolism; Pyruvate metabolism; Xylene degradation; Toluene degradation; Chloroalkane and chloroalkene degradation; Naphthalene degradation; Aminobenzoate degradation; Glyoxylate and dicarboxylate metabolism; Nitrotoluene degradation; Propanoate metabolism; Styrene degradation; Butanoate metabolism; C5-Branched dibasic acid metabolism; One carbon pool by folate; Methane metabolism; Carbon fixation by Calvin cycle; Other carbon fixation pathways; Thiamine metabolism; Riboflavin metabolism; Vitamin B6 metabolism; Nicotinate and nicotinamide metabolism; Pantothenate and CoA biosynthesis; Biotin metabolism; Lipoic acid metabolism; Folate biosynthesis; Porphyrin metabolism; Terpenoid backbone biosynthesis; Limonene degradation; Carotenoid biosynthesis; Pinene, camphor and geraniol degradation; Nitrogen metabolism; Sulfur metabolism; Caprolactam degradation; Biosynthesis of various plant secondary metabolites; Biosynthesis of unsaturated fatty acids
